One subsystem of Andres (Talon-Jost/SynCom), a genome-scale metabolic model of an organism or community that the file does not name: 3 reactions and 1 gene.

1. rxn04674, EC 2.1.1.163
   S-Adenosyl-L-methionine + Demethylphylloquinone → H+ + S-Adenosyl-homocysteine + Vitamin K1  (cytosol)
   Genes: gnl_DSMZ_unitig_0_quiver_consensus_505190_504423

2. S-adenosylmethione:2-demthylmenaquinole methyltransferase (menaquinone 8), EC 2.1.1.163
   S-Adenosyl-L-methionine + 2-Demethylmenaquinol 8 → H+ + S-Adenosyl-homocysteine + Menaquinol 8  (cytosol)
   Genes: gnl_DSMZ_unitig_0_quiver_consensus_505190_504423

3. RXN-9220, EC 2.1.1.163
   S-Adenosyl-L-methionine + 2-[(2E,6E,10E,14E,18E)-3,7,11,15,19,23-hexamethyltetracosa-2,6,10,14,18,22-hexaen-1-yl]naphthalene-1,4-diol → H+ + S-Adenosyl-homocysteine + Menaquinol6  (cytosol)
   Genes: gnl_DSMZ_unitig_0_quiver_consensus_505190_504423

Subsystem: menaquinol-8 biosynthesis